Pseudomonas fluorescens PfO-1 (ModelSEED/ProjectNotebooks): Propanoate metabolism
Organism: Pseudomonas fluorescens
8 reactions and 9 genes.
The model file names no subsystems; reactions are grouped by the subsystem or pathway that their identifiers have in BiGG, VMH, KEGG or MetaCyc, so a group may be only a fragment of its pathway.

1. Propanoate:CoA ligase (AMP-forming), EC 6.2.1.1, 6.2.1.17
   PPi + Propinol adenylate → Propionate + H+ + ATP  (cytosol)
   Genes: peg_4744 or peg_4904

2. Propanoate:CoA ligase (ADP-forming), EC 6.2.1.13
   CoA + Propionate + ATP ⇌ Propionyl-CoA + ADP + Phosphate  (cytosol)
   Genes: peg_4744 or peg_4904

3. acetyl-CoA:phosphate acetyltransferase, EC 2.3.1.-, 2.3.1.222, 2.3.1.8
   Propionyl-CoA + H+ + Phosphate ⇌ CoA + Propionyl phosphate  (cytosol)
   Genes: peg_937

4. 2-Methylcitrate oxaloacetate-lyase, EC 2.3.3.5, 4.1.3.31
   Oxaloacetate + Propionyl-CoA + H2O → CoA + 2-Methylcitrate + H+  (cytosol)
   Genes: peg_1866

5. 2-Hydroxybutane-1,2,3-tricarboxylate hydro-lyase, EC 4.2.1.79
   2-Methylcitrate ⇌ cis-2-Methylaconitate + H2O  (cytosol)
   Genes: peg_1869 and peg_1867

6. (2S,3R)-3-Hydroxybutane-1,2,3-tricarboxylate hydro-lyase, EC 4.2.1.99
   Methylisocitrate ⇌ cis-2-Methylaconitate + H2O  (cytosol)
   Genes: peg_3774 or peg_3428

7. Propinol adenylate:CoA ligase (AMP-forming), EC 6.2.1.1, 6.2.1.17
   CoA + Propinol adenylate → Propionyl-CoA + AMP  (cytosol)
   Genes: peg_4744 or peg_4904

8. (2S,3R)-3-Hydroxybutane-1,2,3-tricarboxylate pyruvate-lyase, EC 4.1.3.30
   Methylisocitrate ⇌ Succinate + Pyruvate  (cytosol)
   Genes: peg_1865

Genes: peg_4744, peg_4904, peg_3774, peg_3428, peg_1869, peg_1867, peg_937, peg_1866, peg_1865